GCA_000742135.1 (dienerlab/2026_strain_course): testosterone and androsterone degradation to androstendione
Organism: an organism or community that the file does not name
6 reactions and 1 gene.

1. Testosterone:NAD+ 17-oxidoreductase, EC 1.1.1.51
   NAD + Testosterone ⇌ H+ + NADH + Androstenedione  (cytosol)
   Genes: KN046818_1_1378

2. Testosterone:NADP+ 17-oxidoreductase, EC 1.1.1.51
   NADP + Testosterone ⇌ H+ + NADPH + Androstenedione  (cytosol)
   Genes: KN046818_1_1378

3. Estradiol-17beta:NAD+ 17-oxidoreductase, EC 1.1.1.51
   NAD + Estradiol ⇌ H+ + NADH + Estrone  (cytosol)
   Genes: KN046818_1_1378

4. Estradiol-17beta:NADP+ 17-oxidoreductase, EC 1.1.1.51
   NADP + Estradiol ⇌ H+ + NADPH + Estrone  (cytosol)
   Genes: KN046818_1_1378

5. Androst-5-ene-3beta,17beta-diol:NAD+ oxidoreductase, EC 1.1.1.51
   NAD + Androstenediol ⇌ H+ + NADH + DHA  (cytosol)
   Genes: KN046818_1_1378

6. Androst-5-ene-3beta,17beta-diol:NADP+ oxidoreductase, EC 1.1.1.51
   NADP + Androstenediol ⇌ H+ + NADPH + DHA  (cytosol)
   Genes: KN046818_1_1378